2702.96 (emmamglass/Gardnerella_Pangenome): Folate biosynthesis
Organism: Gardnerella vaginalis
12 reactions and 6 genes.
The model file names no subsystems; reactions are grouped by the subsystem or pathway that their identifiers have in BiGG, VMH, KEGG or MetaCyc, so a group may be only a fragment of its pathway.
Identifiers like sij:SCIP_0423 are KEGG genes, often of other species, which seem to stand in for this genome's matching genes.

- Dihydroneopterin <-> Glycolaldehyde + 6-hydroxymethyl dihydropterin in the cytosol. Dihydroneopterin Aldolase (EC 4.1.2.25), encoded by sij:SCIP_0423.
- 6-hydroxymethyl dihydropterin + ATP <-> 2-Amino-4-hydroxy-6-hydroxymethyl-7-8-dihydropteridinediphosphate + AMP + 2 H+ in the cytosol. 2-amino-4-hydroxy-6-hydroxymethyldihydropteridine diphosphokinase (EC 2.7.6.3), encoded by sij:SCIP_0423.
- ABEE + 2-Amino-4-hydroxy-6-hydroxymethyl-7-8-dihydropteridinediphosphate -> Dihydropteroate + PPi in the cytosol. (2-amino-4-hydroxy-7,8-dihydropteridin-6-yl)methyl-diphosphate:4-aminobenzoate 2-amino-4-hydroxydihydropteridine-6-methenyltransferase (EC 2.5.1.15), encoded by badl:BADO_0416.
- ABEE + 6-hydroxymethyl dihydropterin <-> H2O + Dihydropteroate in the cytosol. 2-Amino-4-hydroxy-6-hydroxymethyl-7,8-dihydropteridine:4- (EC 2.5.1.15), encoded by badl:BADO_0416.
- ATP + L-Glutamate + Dihydropteroate -> ADP + Phosphate + H+ + Dihydrofolate in the cytosol. 7,8-dihydrofolate synthetase (EC 6.3.2.12, 6.3.2.17), encoded by pdo:PSDT_0643.
- Chorismate + L-Glutamine <-> ADC + L-Glutamate in the cytosol. Aminodeoxychorismate Synthase (EC 2.6.1.85), encoded by rha:RHA1_ro06665.
- ATP + L-Glutamate + Tetrahydrofolate <-> THF-L-glutamate + ADP + Phosphate + H+ in the cytosol. Folylpolyglutamate synthase (EC 6.3.2.17), encoded by pdo:PSDT_0643.
- ATP + L-Glutamate <-> ADP + Phosphate + THF-L-glutamate in the cytosol. Tetrahydrofolyl-[Glu](n):L-glutamate gamma-ligase (ADP-forming) (EC 6.3.2.17), encoded by pdo:PSDT_0643.
- H2O + GTP -> Formamidopyrimidine nucleoside triphosphate + H+ in the cytosol. Gtp 8,9-Hydrolase (EC 3.5.4.16), encoded by fva:FV113G1_34140 or bka:AH68_02315.
- H2O + Formamidopyrimidine nucleoside triphosphate <-> 2,5-Diaminopyrimidine nucleoside triphosphate + Formate + H+ in the cytosol. Formamidopyrimidine Nucleoside Triphosphate Amidohydrolase (EC 3.5.4.16), encoded by fva:FV113G1_34140 or bka:AH68_02315.
- 2,5-Diaminopyrimidine nucleoside triphosphate <-> 2,5-Diamino-6-(5'-triphosphoryl-3',4'-trihydroxy-2'-oxopentyl)- amino-4-oxopyrimidine in the cytosol. 2,5-Diaminopyrimidine Nucleoside Triphosphate Mutase (EC 3.5.4.16), encoded by fva:FV113G1_34140 or bka:AH68_02315.
- 2,5-Diamino-6-(5'-triphosphoryl-3',4'-trihydroxy-2'-oxopentyl)- amino-4-oxopyrimidine -> 7,8-Dihydroneopterin 3'-triphosphate + H2O in the cytosol. 2-Amino-4-Hydroxy-6-(Erythro-1,2,3-Trihydroxypropyl) Dihydropteridine Triphosphate Hydrolase (EC 3.5.4.16), encoded by fva:FV113G1_34140 or bka:AH68_02315.